Pathway: Lipopolysaccharide biosynthesis - Rhizobium sp. WYJ-E13
KEGG pathway rhiw00540
Organism: Rhizobium sp. WYJ-E13 (Prokaryotes > Bacteria > Alphaproteobacteria > Rhizobium)
The steps and any description are KEGG's general ones. This genome's genes are matched to them by orthology.
Class: Metabolism > Glycan biosynthesis and metabolism

KDO2-lipid A biosynthesis, Raetz pathway, LpxL-LpxM type (module M00060, partly present)
1. UDP-N-acetyl-alpha-D-glucosamine => UDP-3-O-(3-hydroxytetradecanoyl)-N-acetylglucosamine. (3R)-3-Hydroxytetradecanoyl-[acyl-carrier protein] + UDP-N-acetyl-alpha-D-glucosamine <=> Acyl-carrier protein + UDP-3-O-(3-hydroxytetradecanoyl)-N-acetylglucosamine (R04567, EC 2.3.1.129). Catalysed by UDP-N-acetylglucosamine acyltransferase: lpxA (KQ933_06725).
2. UDP-3-O-(3-hydroxytetradecanoyl)-N-acetylglucosamine => UDP-3-O-(3-hydroxytetradecanoyl)-D-glucosamine. UDP-3-O-(3-hydroxytetradecanoyl)-N-acetylglucosamine + H2O <=> UDP-3-O-(3-hydroxytetradecanoyl)-D-glucosamine + Acetate (R04587, EC 3.5.1.108). Catalysed by UDP-3-O-[3-hydroxymyristoyl] N-acetylglucosamine deacetylase: lpxC (KQ933_12620).
3. UDP-3-O-(3-hydroxytetradecanoyl)-D-glucosamine => UDP-2,3-bis(3-hydroxytetradecanoyl)glucosamine. UDP-3-O-(3-hydroxytetradecanoyl)-D-glucosamine + (3R)-3-Hydroxytetradecanoyl-[acyl-carrier protein] <=> UDP-2,3-bis(3-hydroxytetradecanoyl)glucosamine + Acyl-carrier protein (R04550, EC 2.3.1.191). Catalysed by UDP-3-O-[3-hydroxymyristoyl] glucosamine N-acyltransferase: lpxD (KQ933_06715).
4. UDP-2,3-bis(3-hydroxytetradecanoyl)glucosamine => Lipid X. UDP-2,3-bis(3-hydroxytetradecanoyl)glucosamine + H2O <=> UMP + Lipid X (R04549, EC 3.6.1.54). Catalysed by UDP-2,3-diacylglucosamine hydrolase: KQ933_06730.
5. UDP-2,3-bis(3-hydroxytetradecanoyl)glucosamine + Lipid X => Lipid A disaccharide. UDP-2,3-bis(3-hydroxytetradecanoyl)glucosamine + Lipid X <=> UDP + Lipid A disaccharide (R04606, EC 2.4.1.182). Catalysed by lipid-A-disaccharide synthase: lpxB (KQ933_06735).
6. Lipid A disaccharide => 2,3,2'3'-Tetrakis(3-hydroxytetradecanoyl)-D-glucosaminyl-1,6-beta-D-glucosamine 1,4'-bisphosphate. ATP + Lipid A disaccharide <=> ADP + 2,3,2'3'-Tetrakis(3-hydroxytetradecanoyl)-D-glucosaminyl-1,6-beta-D-glucosamine 1,4'-bisphosphate (R04657, EC 2.7.1.130). Catalysed by tetraacyldisaccharide 4'-kinase: lpxK (KQ933_02110).
7. 2,3,2'3'-Tetrakis(3-hydroxytetradecanoyl)-D-glucosaminyl-1,6-beta-D-glucosamine 1,4'-bisphosphate => 3-Deoxy-D-manno-octulosonyl-lipid IV(A). 2,3,2'3'-Tetrakis(3-hydroxytetradecanoyl)-D-glucosaminyl-1,6-beta-D-glucosamine 1,4'-bisphosphate + CMP-3-deoxy-D-manno-octulosonate <=> 3-Deoxy-D-manno-octulosonyl-lipid IV(A) + CMP (R04658, EC 2.4.99.12). Catalysed by 3-deoxy-D-manno-octulosonic-acid transferase: waaA (KQ933_02100).
8. 3-Deoxy-D-manno-octulosonyl-lipid IV(A) => KDO2-lipid IVA. 3-Deoxy-D-manno-octulosonyl-lipid IV(A) + CMP-3-deoxy-D-manno-octulosonate <=> KDO2-lipid IVA + CMP (R05074, EC 2.4.99.13). Catalysed by 3-deoxy-D-manno-octulosonic-acid transferase: waaA.
9. KDO2-lipid IVA => Lauroyl-KDO2-lipid IV(A). Dodecanoyl-[acyl-carrier protein] + KDO2-lipid IVA <=> Lauroyl-KDO2-lipid IV(A) + Acyl-carrier protein (R05146, EC 2.3.1.241). Catalysed by Kdo2-lipid IVA lauroyltransferase/acyltransferase: KQ933_11810.
10. Lauroyl-KDO2-lipid IV(A) => KDO2-lipid A. Reaction R05075. No gene is listed for this step.

Further reactions
  Lipid IVB => Deacyl-lipid IVB. Lipid IVB + H2O <=> Deacyl-lipid IVB + (R)-3-Hydroxymyristic acid (R12198, EC 3.1.1.-). Catalysed by lipid A 3-O-deacylase: KQ933_07945.
  2,3,2'3'-Tetrakis(3-hydroxytetradecanoyl)-D-glucosaminyl-1,6-beta-D-glucosamine 1,4'-bisphosphate => Deacyl-lipid IVA. 2,3,2'3'-Tetrakis(3-hydroxytetradecanoyl)-D-glucosaminyl-1,6-beta-D-glucosamine 1,4'-bisphosphate + H2O <=> Deacyl-lipid IVA + (R)-3-Hydroxymyristic acid (R12199, EC 3.1.1.-). Catalysed by lipid A 3-O-deacylase: KQ933_07945.
  Octadecanoyl-[acyl-carrier protein] + H. pylori KDO2-lipid IVA <=> Stearoyl-KDO2-lipid IVA + Acyl-carrier protein (R12193, EC 2.3.1.-). Catalysed by Kdo2-lipid IVA lauroyltransferase/acyltransferase: KQ933_11810.
  3-Deoxy-D-manno-octulosonyl-lipid IV(A) + CMP-3-deoxy-D-manno-octulosonate <=> Di[3-deoxy-D-manno-octulosonyl]-lipid IV(A) + CMP (R06285, EC 2.4.99.13). Catalysed by 3-deoxy-D-manno-octulosonic-acid transferase: waaA.
